Path2Models BMID000000142408: Starch and sucrose metabolism
Organism: Staphylococcus aureus (strain JKD6159)
13 reactions and 11 genes.
The model assigns no subsystems; reactions are grouped by the KEGG pathway of their KEGG reaction, so a group may be only a fragment of its pathway. Arrows are two-way because the pipeline did not curate directions.

1. alpha-D-Glucose 6-phosphate ketol-isomerase, EC 5.3.1.9
   beta-D-fructofuranose 6-phosphate(2-) <=> alpha-D-glucose 6-phosphate(2-)  (intracellular)
   Genes: SAA6159_00821

2. alpha-D-Glucose 1-phosphate 1,6-phosphomutase, EC 5.4.2.10, 5.4.2.2, 5.4.2.5, 5.4.2.6, 5.4.2.8
   alpha-D-glucose 6-phosphate(2-) <=> alpha-D-glucose 1-phosphate(2-)  (intracellular)
   Genes: SAA6159_02385

3. UTP:alpha-D-glucose-1-phosphate uridylyltransferase, EC 2.7.7.9
   H(+) + diphosphate(3-) + UDP-D-glucose(2-) <=> H(+) + UTP (3-) + alpha-D-glucose 1-phosphate(2-)  (intracellular)
   Genes: SAA6159_02394

4. ATP:alpha-D-glucose 6-phosphotransferase, EC 2.7.1.1, 2.7.1.2
   H(+) + alpha-D-glucose 6-phosphate(2-) + ADP <=> ATP + alpha-D-glucose  (intracellular)
   Genes: SAA6159_01482

5. sucrose alpha-glucohydrolase, EC 3.2.1.20, 3.2.1.21, 3.2.1.22, 3.2.1.26, 3.2.1.48
   sucrose + H2O <=> beta-D-fructofuranose + alpha-D-glucose  (intracellular)
   Genes: SAA6159_01436 or SAA6159_01954

6. maltose glucohydrolase, EC 3.2.1.20
   maltose + H2O <=> 2 alpha-D-glucose  (intracellular)
   Genes: SAA6159_01436

7. alpha-D-Glucose 6-phosphate phosphohydrolase, EC 3.1.3.9
   H2O + alpha-D-glucose 6-phosphate(2-) <=> phosphate + alpha-D-glucose  (intracellular)
   Genes: SAA6159_01482

8. ATP:D-fructose 6-phosphotransferase, EC 2.7.1.1, 2.7.1.4
   H(+) + ADP + beta-D-fructofuranose 6-phosphate(2-) <=> beta-D-fructofuranose + ATP  (intracellular)
   Genes: SAA6159_01953

9. Sucrose 6-phosphate fructohydrolase, EC 3.2.1.26, 3.2.1.-
   H2O + Sucrose 6-phosphate <=> beta-D-fructofuranose + alpha-D-glucose 6-phosphate(2-)  (intracellular)
   Genes: SAA6159_01954

10. alpha,alpha-Trehalose-6-phosphate phosphoglucohydrolase, EC 3.2.1.122, 3.2.1.93
   H2O + alpha,alpha-trehalose 6-phosphate(2-) <=> D-glucopyranose + beta-D-glucose 6-phosphate(2-)  (intracellular)
   Genes: SAA6159_00424

11. 1,4-alpha-D-Glucan:1,4-alpha-D-glucan 4-alpha-D-glycosyltransferase, EC 2.4.1.25
   maltose <=> D-glucopyranose + linear maltodextrin  (intracellular)
   Genes: SAA6159_01436

12. R02780, EC 2.7.1.69
   2 H(+) + alpha,alpha-trehalose 6-phosphate(2-) + Protein histidine <=> alpha,alpha-trehalose + Protein N(pi)-phospho-L-histidine  (intracellular)
   Genes: SAA6159_00423 or SAA6159_01289

13. Protein-N(pai)-phosphohistidine:sugar N(pai)-phosphotransferase, EC 2.7.1.69
   2 H(+) + maltose 6'-phosphate(2-) + Protein histidine <=> maltose + Protein N(pi)-phospho-L-histidine  (intracellular)
   Genes: SAA6159_00219 or SAA6159_01289